Cell Envelope Biosynthesis in Pseudomonas aeruginosa PAO1
Subsystem of pair4_20-220GAP (csiro/PLUM), a genome-scale metabolic model of Pseudomonas aeruginosa PAO1. It holds 22 reactions and 26 genes.
The model file names no subsystems; reactions are grouped by the subsystem or pathway that their identifiers have in BiGG, VMH, KEGG or MetaCyc, so a group may be only a fragment of its pathway.

1. ethanolamine ammonia-lyase, EC 4.3.1.7
   Ethanolamine → Acetaldehyde + Ammonium  (cytosol)
   Genes: eutB [PA4024] and PA4025

2. glucosamine-1-phosphate N-acetyltransferase, EC 2.3.1.157, 2.3.1.4
   Acetyl-CoA + D-Glucosamine 1-phosphate → N-Acetyl-D-glucosamine 1-phosphate + CoA + H+  (cytosol)
   Genes: glmU [PA5552]

3. UDP-N-acetylglucosamine diphosphorylase, EC 2.7.7.23
   N-Acetyl-D-glucosamine 1-phosphate + H+ + UTP → Diphosphate + UDP-N-acetyl-D-glucosamine  (cytosol)
   Genes: glmU [PA5552]

4. UDP-N-acetylglucosamine 2-epimerase, EC 5.1.3.14
   UDP-N-acetyl-D-glucosamine ⇌ UDP-N-acetyl-D-mannosamine  (cytosol)
   Genes: wbpI [PA3148]

5. UDP-N-acetylglucosamine 1-carboxyvinyltransferase, EC 2.5.1.7
   Phosphoenolpyruvate + UDP-N-acetyl-D-glucosamine → Phosphate + UDP-N-acetyl-3-O-(1-carboxyvinyl)-D-glucosamine  (cytosol)
   Genes: murA [PA4450]

6. UDP-N-acetylenolpyruvoylglucosamine reductase, EC 1.3.1.98
   H+ + NADPH + UDP-N-acetyl-3-O-(1-carboxyvinyl)-D-glucosamine → NADP+ + UDP-N-acetylmuramate  (cytosol)
   Genes: murB [PA2977]

7. UDP-N-acetylmuramoyl-L-alanine synthetase, EC 6.3.2.8
   L-Alanine + ATP + UDP-N-acetylmuramate → ADP + H+ + Phosphate + UDP-N-acetylmuramoyl-L-alanine  (cytosol)
   Genes: murC [PA4411]

8. UDP-N-acetylglucosamine-N-acetylmuramyl-(pentapeptide)pyrophosphoryl-undecaprenol N-acetylglucosamine transferase, EC 2.4.1.227
   UDP-N-acetyl-D-glucosamine + Undecaprenyl-diphospho-N-acetylmuramoyl-L-alanyl-D-glutamyl-meso-2,6-diaminopimeloyl-D-alanyl-D-alanine → H+ + Undecaprenyl-diphospho-N-acetylmuramoyl-(N-acetylglucosamine)-L-alanyl-D-glutamyl-meso-2,6-diaminopimeloyl-D-alanyl-D-alanine + UDP  (cytosol)
   Genes: murG [PA4412]

9. glucose-1-phosphate thymidylyltransferase
   dTTP + D-Glucose 1-phosphate + H+ → dTDPglucose + Diphosphate  (cytosol)
   Genes: rmlA [PA5163]

10. dTDPglucose 4,6-dehydratase, EC 4.2.1.46
   dTDPglucose → dTDP-4-dehydro-6-deoxy-D-glucose + H2O  (cytosol)
   Genes: rmlB [PA5161]

11. dTDP-4-dehydrorhamnose 3,5-epimerase, EC 5.1.3.13
   dTDP-4-dehydro-6-deoxy-D-glucose ⇌ dTDP-4-dehydro-6-deoxy-L-mannose  (cytosol)
   Genes: rmlC [PA5164]

12. dTDP-4-dehydrorhamnose reductase, EC 1.1.1.133
   dTDP-6-deoxy-L-mannose + NADP+ ⇌ dTDP-4-dehydro-6-deoxy-L-mannose + H+ + NADPH  (cytosol)
   Genes: rmlD [PA5162]

13. UTP-glucose-1-phosphate uridylyltransferase (irreversible), EC 2.7.7.64, 2.7.7.9
   D-Glucose 1-phosphate + H+ + UTP → Diphosphate + UDPglucose  (cytosol)
   Genes: galU [PA2023]

14. UDPglucose 6-dehydrogenase, EC 1.1.1.22
   H2O + 2 NAD+ + UDPglucose ⇌ 3 H+ + 2 NADH + UDP-D-glucuronate  (cytosol)
   Genes: PA3559 or PA2022 or algD [PA3540]

15. glutamine-fructose-6-phosphate transaminase, EC 2.6.1.16
   D-Fructose 6-phosphate + L-Glutamine → D-Glucosamine 6-phosphate + L-Glutamate  (cytosol)
   Genes: glmS [PA5549]

16. phosphoglucosamine mutase, EC 5.4.2.10
   D-Glucosamine 1-phosphate ⇌ D-Glucosamine 6-phosphate  (cytosol)
   Genes: glmM [PA4749]

17. glutamate racemase, EC 5.1.1.3
   D-Glutamate ⇌ L-Glutamate  (cytosol)
   Genes: murI [PA4662]

18. mannose-1-phosphate guanylyltransferase (GDP) reversible, EC 2.7.7.22
   GDP + H+ + D-Mannose 1-phosphate ⇌ GDP-D-mannose + Phosphate  (cytosol)
   Genes: wbpW [PA5452] or pslB [PA2232] or algA [PA3551]

19. UDP-N-acetylmuramoyl-L-alanyl-D-glutamyl-meso-2,6-diaminopimelate synthetase, EC 6.3.2.13
   meso-2,6-Diaminoheptanedioate + ATP + UDP-N-acetylmuramoyl-L-alanyl-D-glutamate → ADP + H+ + Phosphate + UDP-N-acetylmuramoyl-L-alanyl-D-gamma-glutamyl-meso-2,6-diaminopimelate  (cytosol)
   Genes: murE [PA4417]

20. UDP-N-acetylmuramoyl-L-alanyl-D-glutamyl-meso-2,6-diaminopimeloyl-D-alanyl-D-alanine synthetase, EC 6.3.2.10
   D-Alanyl-D-alanine + ATP + UDP-N-acetylmuramoyl-L-alanyl-D-gamma-glutamyl-meso-2,6-diaminopimelate → ADP + H+ + Phosphate + UDP-N-acetylmuramoyl-L-alanyl-D-glutamyl-meso-2,6-diaminopimeloyl-D-alanyl-D-alanine  (cytosol)
   Genes: murF [PA4416]

21. phospho-N-acetylmuramoyl-pentapeptide-transferase (meso-2,6-diaminopimelate), EC 2.7.8.13
   Undecaprenyl phosphate + UDP-N-acetylmuramoyl-L-alanyl-D-glutamyl-meso-2,6-diaminopimeloyl-D-alanyl-D-alanine → Undecaprenyl-diphospho-N-acetylmuramoyl-L-alanyl-D-glutamyl-meso-2,6-diaminopimeloyl-D-alanyl-D-alanine + UMP  (cytosol)
   Genes: mraY [PA4415]

22. undecaprenyl-diphosphatase
   H2O + Undecaprenyl diphosphate → H+ + Phosphate + Undecaprenyl phosphate  (cytosol)
   Genes: bacA [PA1959]